Valine, leucine, and isoleucine metabolism in Escherichia coli UTI89 (genome 364106.46)
Subsystem of BiGGr 364106_46, a genome-scale metabolic model of Escherichia coli UTI89 (genome 364106.46). It holds 16 reactions and 15 genes.
The model file names no subsystems; reactions are grouped by the subsystem or pathway that their identifiers have in BiGG, VMH, KEGG or MetaCyc, so a group may be only a fragment of its pathway.

1. 3-isopropylmalate dehydrogenase (IPMD), EC 1.1.1.85
   (2R,3S)-3-isopropylmalate(2-) + NAD(1-) => (2S)-2-isopropyl-3-oxosuccinate(2-) + hydron + NADH(2-)  (cytosol)
   Genes: MBPPAJAK_00073
   Rhea 10892

2. 2-Oxo-4-methyl-3-carboxypentanoate decarboxylation (OMCDC), EC 1.1.1.85
   (2S)-2-isopropyl-3-oxosuccinate(2-) + hydron => 4-methyl-2-oxopentanoate + CO2  (cytosol)
   Genes: none (spontaneous)
   Rhea 25078

3. leucine transaminase (irreversible) (LEUTAi), EC 2.6.1.42, 2.6.1.6, 2.6.1.67
   4-methyl-2-oxopentanoate + L-glutamate(1-) => 2-oxoglutarate(2-) + L-leucine zwitterion  (cytosol)
   Genes: MBPPAJAK_04004 or MBPPAJAK_04290
   Rhea 18321

4. isoleucine transaminase (ILETA), EC 2.6.1.42
   2-oxoglutarate(2-) + L-isoleucine zwitterion <=> (S)-3-methyl-2-oxovalerate + L-glutamate(1-)  (cytosol)
   Genes: MBPPAJAK_04004
   Rhea 24801

5. valine transaminase (VALTA), EC 2.6.1.42, 2.6.1.6
   2-oxoglutarate(2-) + L-valine zwitterion <=> 3-methyl-2-oxobutanoate + L-glutamate(1-)  (cytosol)
   Genes: MBPPAJAK_04004
   Rhea 24813

6. 2-isopropylmalate synthase (IPPS), EC 2.3.3.13
   3-methyl-2-oxobutanoate + acetyl-CoA(4-) + H2O => (2S)-2-isopropylmalate(2-) + coenzyme A(4-) + hydron  (cytosol)
   Genes: MBPPAJAK_00074
   Rhea 21524

7. 2-isopropylmalate hydratase (IPPMIb), EC 4.2.1.33
   2-isopropylmaleate(2-) + H2O <=> (2S)-2-isopropylmalate(2-)  (cytosol)
   Genes: MBPPAJAK_00071 and MBPPAJAK_00072
   Rhea 16293

8. 2-aceto-2-hydroxybutanoate synthase (ACHBS), EC 2.2.1.6
   2-oxobutanoate + hydron + pyruvate => (S)-2-acetyl-2-hydroxybutanoate + CO2  (cytosol)
   Genes: (MBPPAJAK_03913 and MBPPAJAK_03914) or (MBPPAJAK_00076 and MBPPAJAK_00077)
   Rhea 27654

9. ketol-acid reductoisomerase (2-Acetolactate) (KARA2), EC 1.1.1.86
   (S)-2-acetyl-2-hydroxybutanoate + hydron + NADPH(4-) <=> (2R,3R)-2,3-dihydroxy-3-methylpentanoate + NADP(3-)  (cytosol)
   Genes: MBPPAJAK_04008
   Rhea 13493

10. Dihydroxy-acid dehydratase (2,3-dihydroxy-3-methylpentanoate) (DHAD2), EC 4.2.1.9
   (2R,3R)-2,3-dihydroxy-3-methylpentanoate => (S)-3-methyl-2-oxovalerate + H2O  (cytosol)
   Genes: MBPPAJAK_04005
   Rhea 27694

11. ketol-acid reductoisomerase (2,3-dihydroxy-3-methylbutanoate) (KARA1), EC 1.1.1.383, 1.1.1.86
   (R)-2,3-dihydroxy-3-methylbutanoate + NADP(3-) <=> (2S)-2-hydroxy-2-methyl-3-oxobutanoate + hydron + NADPH(4-)  (cytosol)
   Genes: MBPPAJAK_04008
   Rhea 22068

12. acetolactate synthase (ACLS), EC 2.2.1.6
   hydron + 2 pyruvate => (2S)-2-hydroxy-2-methyl-3-oxobutanoate + CO2  (cytosol)
   Genes: (MBPPAJAK_00076 and MBPPAJAK_00077) or (MBPPAJAK_03913 and MBPPAJAK_03914)
   Rhea 25249

13. Valine-pyruvate aminotransferase (VPAMTr), EC 2.6.1.66
   3-methyl-2-oxobutanoate + L-alanine <=> pyruvate + L-valine zwitterion  (cytosol)
   Genes: MBPPAJAK_03810
   Rhea 22912

14. dihydroxy-acid dehydratase (2,3-dihydroxy-3-methylbutanoate) (DHAD1), EC 4.2.1.9
   (R)-2,3-dihydroxy-3-methylbutanoate => 3-methyl-2-oxobutanoate + H2O  (cytosol)
   Genes: MBPPAJAK_04005
   Rhea 24809

15. 3-isopropylmalate dehydratase (IPPMIa), EC 4.2.1.33
   (2R,3S)-3-isopropylmalate(2-) <=> 2-isopropylmaleate(2-) + H2O  (cytosol)
   Genes: MBPPAJAK_00071 and MBPPAJAK_00072
   Rhea 10676

16. L-threonine deaminase (THRD_L), EC 4.3.1.19
   L-threonine zwitterion => 2-oxobutanoate + ammonium  (cytosol)
   Genes: MBPPAJAK_04006 or MBPPAJAK_03304
   Rhea 22108

Genes: MBPPAJAK_04004, MBPPAJAK_00071, MBPPAJAK_00072, MBPPAJAK_03913, MBPPAJAK_03914, MBPPAJAK_00076, MBPPAJAK_00077, MBPPAJAK_04005, MBPPAJAK_04290, MBPPAJAK_00073, MBPPAJAK_04008, MBPPAJAK_00074, MBPPAJAK_04006, MBPPAJAK_03304, MBPPAJAK_03810